Cardiolipin Biosynthesis CL(14:1(9Z)/18:0/20:0/20:4(5Z,8Z,11Z,14Z)) (SMP0097425, PW098448)

Organism: Drosophila melanogaster
Category: Metabolite Pathway / Metabolic

Summary:
Cardiolipin (CL) is an important component of the inner mitochondrial membrane where it constitutes about 20% of the total lipid composition. It is essential for the optimal function of numerous enzymes that are involved in mitochondrial energy metabolism (Wikipedia). Cardiolipin biosynthesis occurs mainly in the mitochondria, but there also exists an alternative synthesis route for CDP-diacylglycerol that takes place in the endoplasmic reticulum. This second route may supplement this pathway. All membrane-localized enzymes are coloured dark green in the image. First, dihydroxyacetone phosphate (or glycerone phosphate) from glycolysis is used by the cytosolic enzyme glycerol-3-phosphate dehydrogenase [NAD(+)] to synthesize sn-glycerol 3-phosphate. Second, the mitochondrial outer membrane enzyme glycerol-3-phosphate acyltransferase esterifies an acyl-group to the sn-1 position of sn-glycerol 3-phosphate to form 1-acyl-sn-glycerol 3-phosphate (lysophosphatidic acid or LPA). Third, the enzyme 1-acyl-sn-glycerol-3-phosphate acyltransferase converts LPA into phosphatidic acid (PA or 1,2-diacyl-sn-glycerol 3-phosphate) by esterifying an acyl-group to the sn-2 position of the glycerol backbone. PA is then transferred to the inner mitochondrial membrane to continue cardiolipin synthesis. Fourth, magnesium-dependent phosphatidate cytidylyltransferase catalyzes the conversion of PA into CDP-diacylglycerol. Fifth, CDP-diacylglycerol--glycerol-3-phosphate 3-phosphatidyltransferase synthesizes phosphatidylglycerophosphate (PGP). Sixth, phosphatidylglycerophosphatase and protein-tyrosine phosphatase dephosphorylates PGP to form phosphatidylglycerol (PG). Last, cardiolipin synthase catalyzes the synthesis of cardiolipin by transferring a phosphatidyl group from a second CDP-diacylglycerol to PG. It requires a divalent metal cation cofactor.

Steps:
1. NADH + Dihydroxyacetone phosphate + Hydrogen Ion => NAD + Glycerol 3-phosphate; catalysed by Glycerol-3-phosphate dehydrogenase [NAD(+)], cytoplasmic (Gpdh)
2. Myristoleoyl-CoA + Glycerol 3-phosphate => Coenzyme A + LPA(14:1(9Z)/0:0); catalysed by BcDNA.GH07066 (mino)
3. Stearoyl-CoA + LPA(14:1(9Z)/0:0) => Coenzyme A + PA(14:1(9Z)/18:0); catalysed by 1-acyl-sn-glycerol-3-phosphate acyltransferase (Agpat1)
4. Transport: PA(14:1(9Z)/18:0) [Mitochondrial Outer Membrane] => PA(14:1(9Z)/18:0) [Mitochondrial Inner Membrane]
5. Cytidine triphosphate + PA(14:1(9Z)/18:0) => CDP-DG(14:1(9Z)/18:0) + Pyrophosphate; catalysed by Phosphatidate cytidylyltransferase (CdsA-RA); EC 2.7.7.41
6. CDP-DG(14:1(9Z)/18:0) + Glycerol 3-phosphate => Cytidine monophosphate + PGP(14:1(9Z)/18:0); catalysed by CDP-diacylglycerol--glycerol-3-phosphate 3-phosphatidyltransferase (PL D); EC 2.7.8.5
7. PGP(14:1(9Z)/18:0) + Water => PG(14:1(9Z)/18:0) + Phosphate; catalysed by Phosphatidylglycerophosphatase and protein-tyrosine phosphatase 1 (PTPMT1)
8. PG(14:1(9Z)/18:0) + CDP-DG(20:0/20:4(5Z,8Z,11Z,14Z)) => Cytidine monophosphate + CL(14:1(9Z)/18:0/20:0/20:4(5Z,8Z,11Z,14Z)); catalysed by Probable cardiolipin synthase (CMP-forming) (CLS)

Linked pathways:
Glycolysis via Dihydroxyacetone phosphate

Proteins:
Phosphatidate cytidylyltransferase (CdsA-RA, B6IDT4); BcDNA.GH07066 (mino, Q9Y137); 1-acyl-sn-glycerol-3-phosphate acyltransferase (Agpat1, Q9VYJ4); Glycerol-3-phosphate dehydrogenase [NAD(+)], cytoplasmic (Gpdh, Q9VML0); CDP-diacylglycerol--glycerol-3-phosphate 3-phosphatidyltransferase (PL D, Q9VE36); Phosphatidylglycerophosphatase and protein-tyrosine phosphatase 1 (PTPMT1, Q9VCI6); Probable cardiolipin synthase (CMP-forming) (CLS, Q9VBN4)

Metabolites:
CDP-DG(14:1(9Z)/18:0); CDP-DG(20:0/20:4(5Z,8Z,11Z,14Z)); CL(14:1(9Z)/18:0/20:0/20:4(5Z,8Z,11Z,14Z)); Coenzyme A; Cytidine monophosphate; Cytidine triphosphate; Dihydroxyacetone phosphate; Glycerol 3-phosphate; Hydrogen Ion; LPA(14:1(9Z)/0:0); Myristoleoyl-CoA; NAD; NADH; PA(14:1(9Z)/18:0); PG(14:1(9Z)/18:0); PGP(14:1(9Z)/18:0); Phosphate; Pyrophosphate; Stearoyl-CoA; Water

References:
PMID 21676256, PMID 22409430, PMID 21985965, PMID 10731132, PMID 12537568, PMID 12537572